# Cardiolipin Biosynthesis CL(8:0/18:0/i-18:0/20:0) (SMP0239517, PW241265)

Organism: Homo sapiens
Category: Metabolite Pathway / Metabolic

## Reactions among these elements
1. Dihydroxyacetone phosphate + NADH => Glycerol 3-phosphate + NAD; catalyst: Glycerol-3-phosphate dehydrogenase [NAD(+)], cytoplasmic (GPD1)
2. Octanoyl-CoA + Glycerol 3-phosphate => Coenzyme A + LysoPA(8:0/0:0); catalyst: Glycerol-3-phosphate acyltransferase (GPAM)
3. LysoPA(8:0/0:0) + Stearoyl-CoA => Coenzyme A + PA(8:0/18:0); catalyst: 1-Acyl-sn-glycerol-3-phosphate acyltransferase epsilon

## Proteins
Glycerol-3-phosphate dehydrogenase [NAD(+)], cytoplasmic (GPD1, P21695); 1-Acyl-sn-glycerol-3-phosphate acyltransferase epsilon (AGPAT5, Q9NUQ2); Phosphatidate cytidylyltransferase 2 (CDS2, O95674); CDP-diacylglycerol--glycerol-3-phosphate 3-phosphatidyltransferase, mitochondrial (PGS1, Q32NB8); Phosphatidylglycerophosphatase and protein-tyrosine phosphatase 1 (PTPMT1, Q8WUK0); Cardiolipin synthase (CRLS1, Q9UJA2); Glycerol-3-phosphate acyltransferase

## Genes in the diagram
GPAM

## Metabolites
Coenzyme A; Cytidine monophosphate; Cytidine triphosphate; Dihydroxyacetone phosphate; Glycerol 3-phosphate; Hydrogen Ion; LysoPA(8:0/0:0); NAD; NADH; Octanoyl-CoA; PA(8:0/18:0); PG(16:0/16:0); Phosphate; Pyrophosphate; Stearoyl-CoA; Water

## Summary
Cardiolipin (CL) is an important component of the inner mitochondrial membrane where it constitutes about 20% of the total lipid composition. It is essential for the optimal function of numerous enzymes that are involved in mitochondrial energy metabolism (Wikipedia). Cardiolipin biosynthesis occurs mainly in the mitochondria, but there also exists an alternative synthesis route for CDP-diacylglycerol that takes place in the endoplasmic reticulum. This second route may supplement this pathway. All membrane-localized enzymes are coloured dark green in the image. First, dihydroxyacetone phosphate (or glycerone phosphate) from glycolysis is used by the cytosolic enzyme glycerol-3-phosphate dehydrogenase [NAD(+)] to synthesize sn-glycerol 3-phosphate. Second, the mitochondrial outer membrane enzyme glycerol-3-phosphate acyltransferase esterifies an acyl-group to the sn-1 position of sn-glycerol 3-phosphate to form 1-acyl-sn-glycerol 3-phosphate (lysophosphatidic acid or LPA). Third, the enzyme 1-acyl-sn-glycerol-3-phosphate acyltransferase converts LPA into phosphatidic acid (PA or 1,2-diacyl-sn-glycerol 3-phosphate) by esterifying an acyl-group to the sn-2 position of the glycerol backbone. PA is then transferred to the inner mitochondrial membrane to continue cardiolipin synthesis. Fourth, magnesium-dependent phosphatidate cytidylyltransferase catalyzes the conversion of PA into CDP-diacylglycerol. Fifth, CDP-diacylglycerol--glycerol-3-phosphate 3-phosphatidyltransferase synthesizes phosphatidylglycerophosphate (PGP). Sixth, phosphatidylglycerophosphatase and protein-tyrosine phosphatase dephosphorylates PGP to form phosphatidylglycerol (PG). Last, cardiolipin synthase catalyzes the synthesis of cardiolipin by transferring a phosphatidyl group from a second CDP-diacylglycerol to PG. It requires a divalent metal cation cofactor.

## References
PMID 16678169, PMID 21173190, PMID 22409430, PMID 16460752, PMID 24549054, PMID 7772607, PMID 14702039, PMID 17974005